A KEGG organism pathway
Organism: Halolamina sp. CBA1230 (Prokaryotes > Archaea > Methanobacteriota > Halolamina)
Projected from a reference pathway through KEGG orthologs, so not all of it need apply to this organism.
Only part of this genome's gene assignments is listed here.

Reaction sequence 1
1. Pyruvate => (S)-2-Acetolactate. (S)-2-Acetolactate + CO2 <=> 2 Pyruvate (R00226, EC 2.2.1.6). Catalysed by acetolactate synthase I/II/III large subunit: B4589_001765, ilvB (B4589_002160), B4589_006925; acetolactate synthase I/III small subunit: ilvN (B4589_002155).
2. (S)-2-Acetolactate <=> 3-Hydroxy-3-methyl-2-oxobutanoic acid (R05071, EC 1.1.1.86). Catalysed by ketol-acid reductoisomerase: ilvC (B4589_002150).
3. 3-Hydroxy-3-methyl-2-oxobutanoic acid => (R)-2,3-Dihydroxy-3-methylbutanoate. (R)-2,3-Dihydroxy-3-methylbutanoate + NADP+ <=> 3-Hydroxy-3-methyl-2-oxobutanoic acid + NADPH + H+ (R04440, EC 1.1.1.86). Catalysed by ketol-acid reductoisomerase: ilvC.
- Alternative to steps 2-3: (S)-2-Acetolactate => (R)-2,3-Dihydroxy-3-methylbutanoate. (R)-2,3-Dihydroxy-3-methylbutanoate + NADP+ <=> (S)-2-Acetolactate + NADPH + H+ (R04439, EC 1.1.1.86). Catalysed by ketol-acid reductoisomerase: ilvC.
4. (R)-2,3-Dihydroxy-3-methylbutanoate => 3-Methyl-2-oxobutanoic acid. (R)-2,3-Dihydroxy-3-methylbutanoate <=> 3-Methyl-2-oxobutanoic acid + H2O (R04441, EC 4.2.1.9). Catalysed by dihydroxy-acid dehydratase: ilvD (B4589_002170).
5. 3-Methyl-2-oxobutanoic acid <=> L-Valine. L-Valine + 2-Oxoglutarate <=> 3-Methyl-2-oxobutanoic acid + L-Glutamate (R01214, EC 2.6.1.42). Catalysed by branched-chain amino acid aminotransferase: B4589_010485, B4589_014990.
6. New starting compound: 2-Oxobutanoate => (S)-2-Aceto-2-hydroxybutanoate. Pyruvate + 2-Oxobutanoate <=> (S)-2-Aceto-2-hydroxybutanoate + CO2 (R08648, EC 2.2.1.6). Catalysed by acetolactate synthase I/II/III large subunit: B4589_001765, ilvB, B4589_006925; acetolactate synthase I/III small subunit: ilvN.
7. (S)-2-Aceto-2-hydroxybutanoate <=> (R)-3-Hydroxy-3-methyl-2-oxopentanoate (R05069, EC 1.1.1.86). Catalysed by ketol-acid reductoisomerase: ilvC.
8. (R)-3-Hydroxy-3-methyl-2-oxopentanoate => (R)-2,3-Dihydroxy-3-methylpentanoate. (R)-2,3-Dihydroxy-3-methylpentanoate + NADP+ <=> (R)-3-Hydroxy-3-methyl-2-oxopentanoate + NADPH + H+ (R05068, EC 1.1.1.86). Catalysed by ketol-acid reductoisomerase: ilvC.
9. (R)-2,3-Dihydroxy-3-methylpentanoate => (S)-3-Methyl-2-oxopentanoic acid. (R)-2,3-Dihydroxy-3-methylpentanoate <=> (S)-3-Methyl-2-oxopentanoic acid + H2O (R05070, EC 4.2.1.9). Catalysed by dihydroxy-acid dehydratase: ilvD.
10. (S)-3-Methyl-2-oxopentanoic acid <=> L-Isoleucine. L-Isoleucine + 2-Oxoglutarate <=> (S)-3-Methyl-2-oxopentanoic acid + L-Glutamate (R02199, EC 2.6.1.42). Catalysed by branched-chain amino acid aminotransferase: B4589_010485, B4589_014990.

Reaction sequence 2 (genes listed for only part of it)
1. Chorismate => Anthranilate. Chorismate + Ammonia <=> Anthranilate + Pyruvate + H2O (R00985, EC 4.1.3.27). Catalysed by anthranilate synthase component I: trpE (B4589_012010), pabB (B4589_014980); anthranilate synthase component II: B4589_012005. Alternatively: Chorismate + L-Glutamine <=> Anthranilate + Pyruvate + L-Glutamate (R00986, EC 4.1.3.27). Catalysed by anthranilate synthase component I: trpE, pabB; anthranilate synthase component II: B4589_012005.
2. Anthranilate => N-(5-Phospho-D-ribosyl)anthranilate. N-(5-Phospho-D-ribosyl)anthranilate + Diphosphate <=> Anthranilate + 5-Phospho-alpha-D-ribose 1-diphosphate (R01073, EC 2.4.2.18). Catalysed by anthranilate phosphoribosyltransferase: trpD (B4589_012020).
3. N-(5-Phospho-D-ribosyl)anthranilate <=> 1-(2-Carboxyphenylamino)-1-deoxy-D-ribulose 5-phosphate (R03509, EC 5.3.1.24). Catalysed by phosphoribosylanthranilate isomerase: B4589_012015.
4. 1-(2-Carboxyphenylamino)-1-deoxy-D-ribulose 5-phosphate => Indoleglycerol phosphate. Reaction R03508.
5. Indoleglycerol phosphate => L-Tryptophan. L-Serine + Indoleglycerol phosphate <=> L-Tryptophan + D-Glyceraldehyde 3-phosphate + H2O (R02722, EC 4.2.1.20). Catalysed by tryptophan synthase beta chain: trpB (B4589_008615).

Reaction sequence 3
1. Oxaloacetate + Acetyl-CoA => Citrate. Citrate + CoA <=> Acetyl-CoA + H2O + Oxaloacetate (R00351, EC 2.3.3.5). Catalysed by 2-methylcitrate synthase: B4589_007400.
2. Citrate => Isocitrate. Citrate <=> cis-Aconitate + H2O (R01325, EC 4.2.1.3). Catalysed by aconitate hydratase: B4589_006605, B4589_013285. Then: Isocitrate <=> cis-Aconitate + H2O (R01900, EC 4.2.1.3). Catalysed by aconitate hydratase: B4589_006605, B4589_013285. Alternatively: Citrate <=> Isocitrate (R01324, EC 4.2.1.3). Catalysed by aconitate hydratase: B4589_006605, B4589_013285.
3. Isocitrate => 2-Oxoglutarate. Isocitrate + NADP+ <=> Oxalosuccinate + NADPH + H+ (R01899, EC 1.1.1.42). Catalysed by isocitrate dehydrogenase: icd (B4589_010170). Then: Oxalosuccinate <=> 2-Oxoglutarate + CO2 (R00268, EC 1.1.1.42). Catalysed by isocitrate dehydrogenase: icd. Alternatively: Isocitrate + NADP+ <=> 2-Oxoglutarate + CO2 + NADPH + H+ (R00267, EC 1.1.1.42). Catalysed by isocitrate dehydrogenase: icd.

Reaction sequence 4 (genes listed for only part of it)
1. L-Aspartate => 4-Phospho-L-aspartate. Reaction R00480.
2. 4-Phospho-L-aspartate => L-Aspartate 4-semialdehyde. L-Aspartate 4-semialdehyde + Orthophosphate + NADP+ <=> 4-Phospho-L-aspartate + NADPH + H+ (R02291, EC 1.2.1.11). Catalysed by aspartate-semialdehyde dehydrogenase: asd (B4589_005725).
3. L-Aspartate 4-semialdehyde => (2S,4S)-4-Hydroxy-2,3,4,5-tetrahydrodipicolinate. Reaction R10147.
4. (2S,4S)-4-Hydroxy-2,3,4,5-tetrahydrodipicolinate => 2,3,4,5-Tetrahydrodipicolinate. 2,3,4,5-Tetrahydrodipicolinate + NAD+ + H2O <=> (2S,4S)-4-Hydroxy-2,3,4,5-tetrahydrodipicolinate + NADH + H+ (R04198, EC 1.17.1.8). Catalysed by 4-hydroxy-tetrahydrodipicolinate reductase: dapB (B4589_000560). Alternatively: 2,3,4,5-Tetrahydrodipicolinate + NADP+ + H2O <=> (2S,4S)-4-Hydroxy-2,3,4,5-tetrahydrodipicolinate + NADPH + H+ (R04199, EC 1.17.1.8). Catalysed by 4-hydroxy-tetrahydrodipicolinate reductase: dapB.
5. 2,3,4,5-Tetrahydrodipicolinate => N-Succinyl-2-L-amino-6-oxoheptanedioate. Succinyl-CoA + 2,3,4,5-Tetrahydrodipicolinate + H2O <=> CoA + N-Succinyl-2-L-amino-6-oxoheptanedioate (R04365, EC 2.3.1.117). Catalysed by 2,3,4,5-tetrahydropyridine-2,6-dicarboxylate N-succinyltransferase: B4589_000565.
6. N-Succinyl-2-L-amino-6-oxoheptanedioate => N-Succinyl-LL-2,6-diaminoheptanedioate. Reaction R04475.
7. N-Succinyl-LL-2,6-diaminoheptanedioate => LL-2,6-Diaminoheptanedioate. Reaction R02734.
8. LL-2,6-Diaminoheptanedioate <=> meso-2,6-Diaminoheptanedioate (R02735, EC 5.1.1.7). Catalysed by diaminopimelate epimerase: dapF (B4589_000575).
9. meso-2,6-Diaminoheptanedioate => L-Lysine. meso-2,6-Diaminoheptanedioate <=> L-Lysine + CO2 (R00451, EC 4.1.1.20). Catalysed by diaminopimelate decarboxylase: lysA (B4589_000570).

Reaction sequence 5 (genes listed for only part of it)
1. Glycerone phosphate <=> D-Glyceraldehyde 3-phosphate. D-Glyceraldehyde 3-phosphate <=> Glycerone phosphate (R01015, EC 5.3.1.1). Catalysed by triosephosphate isomerase (TIM): tpiA (B4589_001395).
2. D-Glyceraldehyde 3-phosphate <=> 3-Phospho-D-glyceroyl phosphate. D-Glyceraldehyde 3-phosphate + Orthophosphate + NAD+ <=> 3-Phospho-D-glyceroyl phosphate + NADH + H+ (R01061, EC 1.2.1.59). Catalysed by glyceraldehyde-3-phosphate dehydrogenase (NAD(P)+) (phosphorylating): B4589_013915. Alternatively: D-Glyceraldehyde 3-phosphate + Orthophosphate + NADP+ <=> 3-Phospho-D-glyceroyl phosphate + NADPH + H+ (R01063, EC 1.2.1.59). Catalysed by glyceraldehyde-3-phosphate dehydrogenase (NAD(P)+) (phosphorylating): B4589_013915.
3. 3-Phospho-D-glyceroyl phosphate <=> 3-Phospho-D-glycerate. Reaction R01512.
4. 3-Phospho-D-glycerate <=> 2-Phospho-D-glycerate. 2-Phospho-D-glycerate <=> 3-Phospho-D-glycerate (R01518, EC 5.4.2.12). Catalysed by 2,3-bisphosphoglycerate-independent phosphoglycerate mutase: B4589_013760.
5. 2-Phospho-D-glycerate <=> Phosphoenolpyruvate. 2-Phospho-D-glycerate <=> Phosphoenolpyruvate + H2O (R00658, EC 4.2.1.11). Catalysed by enolase 1/2/3: eno (B4589_004950).
6. Phosphoenolpyruvate => Pyruvate. Reaction R00200.

Reaction sequence 6 (genes listed for only part of it)
1. L-Aspartate => 4-Phospho-L-aspartate. Reaction R00480.
2. 4-Phospho-L-aspartate => L-Aspartate 4-semialdehyde. Reaction R02291 (asd), as in step 2 of reaction sequence 4.
3. L-Aspartate 4-semialdehyde => L-Homoserine. L-Homoserine + NAD+ <=> L-Aspartate 4-semialdehyde + NADH + H+ (R01773, EC 1.1.1.3). Catalysed by homoserine dehydrogenase: B4589_013495. Alternatively: L-Homoserine + NADP+ <=> L-Aspartate 4-semialdehyde + NADPH + H+ (R01775, EC 1.1.1.3). Catalysed by homoserine dehydrogenase: B4589_013495.
4. L-Homoserine => O-Phospho-L-homoserine. Reaction R01771.
5. O-Phospho-L-homoserine => L-Threonine. O-Phospho-L-homoserine + H2O <=> L-Threonine + Orthophosphate (R01466, EC 4.2.3.1). Catalysed by threonine synthase: B4589_011685, B4589_015225.

Reaction sequence 7 (genes listed for only part of it)
1. Ammonia => Carbamoyl phosphate. Reaction R00149.
2. Carbamoyl phosphate + L-Ornithine => L-Citrulline. Carbamoyl phosphate + L-Ornithine <=> Orthophosphate + L-Citrulline (R01398, EC 2.1.3.3). Catalysed by ornithine carbamoyltransferase: argF (B4589_001600).
3. L-Citrulline + L-Aspartate => N-(L-Arginino)succinate. Reaction R01954.
4. N-(L-Arginino)succinate => L-Arginine + Fumarate. N-(L-Arginino)succinate <=> Fumarate + L-Arginine (R01086, EC 4.3.2.1). Catalysed by argininosuccinate lyase: argH (B4589_001565).
5. L-Arginine => L-Ornithine + Urea. L-Arginine + H2O <=> L-Ornithine + Urea (R00551, EC 3.5.3.1). Catalysed by arginase: rocF (B4589_003685).

Reaction sequence 8 (genes listed for only part of it)
1. 3-Phospho-D-glycerate <=> 3-Phosphonooxypyruvate. 3-Phospho-D-glycerate + NAD+ <=> 3-Phosphonooxypyruvate + NADH + H+ (R01513, EC 1.1.1.95). Catalysed by D-3-phosphoglycerate dehydrogenase / 2-oxoglutarate reductase: B4589_001525.
2. 3-Phosphonooxypyruvate <=> O-Phospho-L-serine. Reaction R04173.
3. O-Phospho-L-serine => L-Serine. O-Phospho-L-serine + H2O <=> L-Serine + Orthophosphate (R00582, EC 3.1.3.3). Catalysed by phosphoserine phosphatase: serB (B4589_001515).

Further reactions
- L-Homoserine => O-Succinyl-L-homoserine. Succinyl-CoA + L-Homoserine <=> CoA + O-Succinyl-L-homoserine (R01777, EC 2.3.1.46). Catalysed by homoserine O-acetyltransferase/O-succinyltransferase: B4589_003125.
- Shikimate 3-phosphate => 5-O-(1-Carboxyvinyl)-3-phosphoshikimate. Phosphoenolpyruvate + Shikimate 3-phosphate <=> Orthophosphate + 5-O-(1-Carboxyvinyl)-3-phosphoshikimate (R03460, EC 2.5.1.19). Catalysed by 3-phosphoshikimate 1-carboxyvinyltransferase: aroA (B4589_001325).
- 5-O-(1-Carboxyvinyl)-3-phosphoshikimate => Chorismate. 5-O-(1-Carboxyvinyl)-3-phosphoshikimate <=> Chorismate + Orthophosphate (R01714, EC 4.2.3.5). Catalysed by chorismate synthase: aroC (B4589_001335).
- D-Ribulose 5-phosphate <=> D-Ribose 5-phosphate. D-Ribose 5-phosphate <=> D-Ribulose 5-phosphate (R01056, EC 5.3.1.6). Catalysed by ribose 5-phosphate isomerase A: rpiA (B4589_010705).
- L-Glutamate => LysW-L-glutamate. L-Glutamate + alpha-Aminoadipate carrier protein LysW + ATP <=> LysW-L-glutamate + ADP + Orthophosphate (R10929, EC 6.3.2.60). Catalysed by glutamate---[amino group carrier protein] ligase: lysX (B4589_001575).
- D-Fructose 1,6-bisphosphate <=> D-Glyceraldehyde 3-phosphate. D-Fructose 1,6-bisphosphate <=> Glycerone phosphate + D-Glyceraldehyde 3-phosphate (R01068, EC 4.1.2.13). Catalysed by fructose-bisphosphate aldolase, class I: B4589_012690; fructose-bisphosphate aldolase / 2-amino-3,7-dideoxy-D-threo-hept-6-ulosonate synthase: B4589_008625.
- (R)-2-Methylmalate => 2-Methylmaleate. (R)-2-Methylmalate <=> 2-Methylmaleate + H2O (R03896, EC 4.2.1.35). Catalysed by 3-isopropylmalate/(R)-2-methylmalate dehydratase large subunit: leuC (B4589_002140); 3-isopropylmalate/(R)-2-methylmalate dehydratase small subunit: leuD (B4589_002135).
- 2-Methylmaleate => D-erythro-3-Methylmalate. 2-Methylmaleate + H2O <=> D-erythro-3-Methylmalate (R03898, EC 4.2.1.35). Catalysed by 3-isopropylmalate/(R)-2-methylmalate dehydratase large subunit: leuC; 3-isopropylmalate/(R)-2-methylmalate dehydratase small subunit: leuD.
- Prephenate => Phenylpyruvate. Prephenate <=> Phenylpyruvate + H2O + CO2 (R01373, EC 4.2.1.51). Catalysed by prephenate dehydratase: pheA (B4589_008705).
- L-Arogenate => L-Phenylalanine. L-Arogenate <=> L-Phenylalanine + H2O + CO2 (R00691, EC 4.2.1.51). Catalysed by prephenate dehydratase: pheA.
- O-Acetyl-L-serine + Hydrogen sulfide => L-Cysteine. O-Acetyl-L-serine + Hydrogen sulfide <=> L-Cysteine + Acetate (R00897, EC 2.5.1.47). Catalysed by cysteine synthase: B4589_003035.
- D-Ribose 5-phosphate => 5-Phospho-alpha-D-ribose 1-diphosphate. ATP + D-Ribose 5-phosphate <=> AMP + 5-Phospho-alpha-D-ribose 1-diphosphate (R01049, EC 2.7.6.1). Catalysed by ribose-phosphate pyrophosphokinase: prs (B4589_008400).
- 1-(5-Phospho-D-ribosyl)-ATP => Phosphoribosyl-AMP. 1-(5-Phospho-D-ribosyl)-ATP + H2O <=> Phosphoribosyl-AMP + Diphosphate (R04035, EC 3.6.1.31). Catalysed by phosphoribosyl-ATP pyrophosphohydrolase: hisE (B4589_007320).
- Phosphoribosyl-AMP => 5-(5-Phospho-D-ribosylaminoformimino)-1-(5-phosphoribosyl)-imidazole-4-carboxamide. Phosphoribosyl-AMP + H2O <=> 5-(5-Phospho-D-ribosylaminoformimino)-1-(5-phosphoribosyl)-imidazole-4-carboxamide (R04037, EC 3.5.4.19). Catalysed by phosphoribosyl-AMP cyclohydrolase: hisI (B4589_009940).
- N-(5'-Phospho-D-1'-ribulosylformimino)-5-amino-1-(5''-phospho-D-ribosyl)-4-imidazolecarboxamide => D-erythro-1-(Imidazol-4-yl)glycerol 3-phosphate. N-(5'-Phospho-D-1'-ribulosylformimino)-5-amino-1-(5''-phospho-D-ribosyl)-4-imidazolecarboxamide + L-Glutamine <=> D-erythro-1-(Imidazol-4-yl)glycerol 3-phosphate + 1-(5'-Phosphoribosyl)-5-amino-4-imidazolecarboxamide + L-Glutamate (R04558, EC 4.3.2.10). Catalysed by imidazole glycerol-phosphate synthase subunit HisF: hisF (B4589_003985); imidazole glycerol-phosphate synthase subunit HisH: hisH (B4589_008755).
- D-erythro-1-(Imidazol-4-yl)glycerol 3-phosphate => 3-(Imidazol-4-yl)-2-oxopropyl phosphate. D-erythro-1-(Imidazol-4-yl)glycerol 3-phosphate <=> 3-(Imidazol-4-yl)-2-oxopropyl phosphate + H2O (R03457, EC 4.2.1.19). Catalysed by imidazoleglycerol-phosphate dehydratase: hisB (B4589_010080).
- 3-Methyl-2-oxobutanoic acid => alpha-Isopropylmalate. alpha-Isopropylmalate + CoA <=> Acetyl-CoA + 3-Methyl-2-oxobutanoic acid + H2O (R01213, EC 2.3.3.13). Catalysed by 2-isopropylmalate synthase: B4589_002165.
- alpha-Isopropylmalate => (2R,3S)-3-Isopropylmalate. (2R,3S)-3-Isopropylmalate <=> alpha-Isopropylmalate (R10170, EC 4.2.1.33). Catalysed by 3-isopropylmalate/(R)-2-methylmalate dehydratase large subunit: leuC; 3-isopropylmalate/(R)-2-methylmalate dehydratase small subunit: leuD.
- L-Aspartate => L-Asparagine. ATP + L-Aspartate + L-Glutamine + H2O <=> AMP + Diphosphate + L-Asparagine + L-Glutamate (R00578, EC 6.3.5.4). Catalysed by asparagine synthase (glutamine-hydrolysing): B4589_014295.
- L-Glutamate => L-Glutamine. ATP + L-Glutamate + Ammonia <=> ADP + Orthophosphate + L-Glutamine (R00253, EC 6.3.1.2). Catalysed by glutamine synthetase: glnA (B4589_008550).
- Glycine <=> L-Serine. 5,10-Methylenetetrahydrofolate + Glycine + H2O <=> Tetrahydrofolate + L-Serine (R00945, EC 2.1.2.1). Catalysed by glycine hydroxymethyltransferase: B4589_006275.
- O-Phospho-L-serine => L-Cysteine. O-Phospho-L-serine + Hydrogen sulfide <=> L-Cysteine + Orthophosphate (R07274, EC 2.5.1.47). Catalysed by cysteine synthase: B4589_003035.
- L-Histidinol => L-Histidine. L-Histidinol + 2 NAD+ + H2O <=> L-Histidine + 2 NADH + 2 H+ (R01158, EC 1.1.1.23). Catalysed by histidinol dehydrogenase: hisD (B4589_005585).
- L-Leucine <=> 4-Methyl-2-oxopentanoate. L-Leucine + 2-Oxoglutarate <=> 4-Methyl-2-oxopentanoate + L-Glutamate (R01090, EC 2.6.1.42). Catalysed by branched-chain amino acid aminotransferase: B4589_010485, B4589_014990.

This pathway is Biosynthesis of amino acids - Halolamina sp. CBA1230.
KEGG pathway haln01230
Class: Pathway map

Modules complete in this genome
- Valine/isoleucine biosynthesis, pyruvate => valine / 2-oxobutanoate => isoleucine (M00019)
- Tryptophan biosynthesis, chorismate => tryptophan (M00023)
- Citrate cycle, first carbon oxidation, oxaloacetate => 2-oxoglutarate (M00010)
- PRPP biosynthesis, ribose-5P => PRPP (M00005)
- Ornithine biosynthesis, mediated by LysW, glutamate => ornithine (M00763)
- Isoleucine biosynthesis, threonine => 2-oxobutanoate => isoleucine (M00570)
- Leucine biosynthesis, 2-oxoisovalerate => 2-oxoisocaproate (M00432)
